Glycerolipid metabolism in Faecalimonas nexilis
Subsystem of 29361.0 (lanl/friendlyNets), a genome-scale metabolic model of Faecalimonas nexilis. It holds 4 reactions and 10 genes.
The model file names no subsystems; reactions are grouped by the subsystem or pathway that their identifiers have in BiGG, VMH, KEGG or MetaCyc, so a group may be only a fragment of its pathway.

1. glycerol:NAD+ 2-oxidoreductase, EC 1.1.1.6
   NAD + Glycerol <=> Glycerone + NADH + H+  (cytosol)
   Genes: MCC3675406.1

2. ATP:glycerol 3-phosphotransferase, EC 2.7.1.30
   ATP + Glycerol => ADP + H+ + Glycerol-3-phosphate  (cytosol)
   Genes: MCC3678812.1 or MCC3674431.1 or MCC3676945.1

3. Glycerol:NAD+ oxidoreductase, EC 1.1.1.-, 1.1.1.1, 1.1.1.21
   NAD + Glycerol <=> NADH + H+ + D-Glyceraldehyde  (cytosol)
   Genes: MCC3677033.1 or MCC3678913.1 or MCC3674829.1

4. D-Glyceraldehyde:NAD+ oxidoreductase, EC 1.2.1.3
   H2O + NAD + D-Glyceraldehyde => NADH + 2 H+ + Glycerate  (cytosol)
   Genes: MCC3678588.1 or MCC3677938.1 or MCC3678912.1

Genes: MCC3675406.1, MCC3678812.1, MCC3674431.1, MCC3676945.1, MCC3677033.1, MCC3678913.1, MCC3674829.1, MCC3678588.1, MCC3677938.1, MCC3678912.1